De Novo Triacylglycerol Biosynthesis TG(14:0/22:6(4Z,7Z,10Z,13Z,16Z,19Z)/14:0) (PW153063)

Organism: Bos taurus
Category: Metabolic
Propagated by homology from PW017771

Summary:
A triglyceride (TG, triacylglycerol, TAG, or triacylglyceride) is an ester derived from glycerol and three fatty acids. Triglycerides are the main constituents of body fat in humans and other animals, as well as vegetable fat. They are also present in the blood to enable the bidirectional transference of adipose fat and blood glucose from the liver, and are a major component of human skin oils. (Wikipedia) De novo biosynthesis of triglycerides is also known as the phosphatidic acid pathway, and it is mainly associated with the liver and adipose tissue. All membrane-localized enzymes are coloured dark green in the image. First, dihydroxyacetone phosphate (or glycerone phosphate) from glycolysis is used by the cytosolic enzyme glycerol-3-phosphate dehydrogenase [NAD(+)] to synthesize sn-glycerol 3-phosphate. Second, the mitochondrial outer membrane enzyme glycerol-3-phosphate acyltransferase esterifies an acyl-group to the sn-1 position of sn-glycerol 3-phosphate to form 1-acyl-sn-glycerol 3-phosphate (lysophosphatidic acid or LPA). The next three steps are localized to the endoplasmic reticulum membrane. The enzyme 1-acyl-sn-glycerol-3-phosphate acyltransferase converts LPA into phosphatidic acid (1,2-diacyl-sn-glycerol 3-phosphate) by esterifying an acyl-group to the sn-2 position of the glycerol backbone. Next, magnesium-dependent phosphatidate phosphatase catalyzes the conversion of phosphatidic acid into diacylglycerol. Last, the enzyme diacylglycerol O-acyltransferase synthesizes triacylglycerol from diacylglycerol and a fatty acyl-CoA.

Proteins:
Glycerol-3-phosphate dehydrogenase [NAD(+)], cytoplasmic (GPD1, Q5EA88)

Metabolites:
Coenzyme A; DG(14:0/22:6(4Z,7Z,10Z,13Z,16Z,19Z)/0:0); Dihydroxyacetone phosphate; Docosahexaenoyl-CoA; Glycerol 3-phosphate; Hydrogen Ion; LysoPA(14:0/0:0); NAD; NADH; PA(14:0/22:6(4Z,7Z,10Z,13Z,16Z,19Z)); Phosphate; Tetradecanoyl-CoA ; TG(14:0/22:6(4Z,7Z,10Z,13Z,16Z,19Z)/14:0); Water

Reactions among these elements:
1. Dihydroxyacetone phosphate + NADH => Glycerol 3-phosphate + NAD; enzyme: Glycerol-3-phosphate dehydrogenase [NAD(+)], cytoplasmic (GPD1)
2. Tetradecanoyl-CoA  + Glycerol 3-phosphate => Coenzyme A + LysoPA(14:0/0:0); enzyme: Glycerol-3-phosphate acyltransferase (GNPAT), glycerol-3-phosphate acyltransferase
3. LysoPA(14:0/0:0) + Docosahexaenoyl-CoA => Coenzyme A + PA(14:0/22:6(4Z,7Z,10Z,13Z,16Z,19Z)); enzyme: 1-Acyl-sn-glycerol-3-phosphate acyltransferase (AGPAT1)
4. PA(14:0/22:6(4Z,7Z,10Z,13Z,16Z,19Z)) + Water => DG(14:0/22:6(4Z,7Z,10Z,13Z,16Z,19Z)/0:0) + Phosphate; enzyme: Phosphatidate phosphatase
5. DG(14:0/22:6(4Z,7Z,10Z,13Z,16Z,19Z)/0:0) + Tetradecanoyl-CoA  => TG(14:0/22:6(4Z,7Z,10Z,13Z,16Z,19Z)/14:0) + Coenzyme A; enzyme: Diacylglycerol O-acyltransferase